Peptidoglycan biosynthesis in Campylobacter jejuni subsp. jejuni 00-2544
Subsystem of 1383068.3 (emmamglass/PATHGENN), a genome-scale metabolic model of Campylobacter jejuni subsp. jejuni 00-2544. It holds 6 reactions and 8 genes.
The model file names no subsystems; reactions are grouped by the subsystem or pathway that their identifiers have in BiGG, VMH, KEGG or MetaCyc, so a group may be only a fragment of its pathway.
The model names genes by KEGG entries, such as kim:G3T16_04170. These are probably homologs, not this organism's own genes.

1. Udp-N-Acetylmuramoyl-L-Alanyl-D-Glutamyl-L-Lysine:Alanyl-D-Alanine Ligase (Adp-Forming) (rxn03140_c), EC 6.3.2.10
   UDP-N-acetylmuramoyl-L-alanyl-D-glutamyl-L-lysine + ATP + Ala-Ala <=> UDP-N-acetylmuramoyl-L-alanyl-D-glutamyl-L-lysyl-D-alanyl-D-alanine + ADP + Phosphate + H+  (cytosol)
   Genes: kim:G3T16_04170 or cje:Cj0795c or hmo:HM1_1592

2. Undecaprenyl-diphosphate phosphohydrolase (rxn03901_c), EC 3.6.1.27
   Bactoprenyl diphosphate + H2O => Undecaprenylphosphate + Phosphate + 2 H+  (cytosol)
   Genes: psed:DM292_00360 or cje:Cj0205

3. Udpmurac(Oyl-L-Ala-D-Gamma-Glu-L-Lys-D-Ala-D-Ala):Undecaprenyl-Phosphate Phospho-N-Acetylmuramoyl-Pentapeptide-Transferase (rxn03903_c), EC 2.7.8.13
   UDPMurAc(oyl-L-Ala-D-gamma-Glu-L-Lys-D-Ala-D-Ala) + Undecaprenylphosphate <=> MurAc(oyl-L-Ala-D-gamma-Glu-L-Lys-D-Ala-D-Ala)-diphospho- undecaprenol + UMP  (cytosol)
   Genes: cje:Cj0433c

4. Udp-N-Acetylmuramoyl-L-Alanyl-Gamma-D-Glutamyl-Meso-2,6-Diaminopimeloyl-D-Alanyl-D-Alanine:Undecaprenyl-Phosphate Phospho-N-Acetylmuramoyl-Pentapeptide-Transferase (rxn03904_c), EC 2.7.8.13
   Undecaprenylphosphate + UDP-N-acetylmuramoyl-L-alanyl-D-glutamyl-6-carboxy-L-lysyl-D-alanyl- D-alanine <=> UMP + Undecaprenyl-diphospho-N-acetylmuramoyl-L-alanyl-D-glutamyl-meso-2-6-diaminopimeloyl-D-alanyl-D-alanine  (cytosol)
   Genes: cje:Cj0433c

5. Udp-N-Acetyl-D-Glucosamine:Undecaprenyl-Diphospho-N-Acetylmuramoyl-L-Alanyl-Gamma-D-Glutamyl-Meso-2,6-Diaminopimeloyl-D-Alanyl-D-Alanine 4-Beta-N-Acetylglucosaminlytransferase (rxn03408_c), EC 2.4.1.227
   Undecaprenyl-diphospho-N-acetylmuramoyl-L-alanyl-D-glutamyl-meso-2-6-diaminopimeloyl-D-alanyl-D-alanine + UDP-N-acetylglucosamine <=> Undecaprenyl-diphospho-N-acetylmuramoyl--N-acetylglucosamine-L-ala-D-glu-meso-2-6-diaminopimeloyl-D-ala-D-ala + UDP  (cytosol)
   Genes: lxy:O159_16300 or cju:C8J_0976

6. Udp-N-Acetyl-D-Glucosamine:N-Acetyl-Alpha-D-Muramyl(Oyl-L-Ala-Gamma-D-Glu-L-Lys-D-Ala-D-Ala)-Diphosphoundecaprenol 4-Beta-N-Acetylglucosaminlytransferase (rxn03933_c), EC 2.4.1.227
   MurAc(oyl-L-Ala-D-gamma-Glu-L-Lys-D-Ala-D-Ala)-diphospho- undecaprenol + UDP-N-acetylglucosamine <=> Undecaprenyl-diphospho-N-acetylmuramoyl-(N-acetylglucosamine)-L-alanyl-gamma-D-glutamyl-L-lysyl-D-alanyl-D-alanine + UDP  (cytosol)
   Genes: lxy:O159_16300 or cju:C8J_0976